One subsystem of AGORA2 Enterococcus gallinarum EG2, a genome-scale metabolic model of Enterococcus gallinarum EG2, version 2.01: 18 reactions and 12 genes.

reaction | equation | compartment | EC | gene rule | PMID
Hydroxybenzoate octaprenyltransferase | 4-hydroxybenzoate + all-trans-Octaprenyl diphosphate -> 3-Octaprenyl-4-hydroxybenzoate + Diphosphate | cytosol | 2.5.1.39 | - | -
Octaprenyl-hydroxybenzoate decarboxylase | 3-Octaprenyl-4-hydroxybenzoate + H+ -> 2-Octaprenylphenol + CO2 | cytosol | 4.1.1.- | - | -
2-Octaprenylphenol hydroxylase (anaerobic) | 2-Octaprenylphenol + 2 ATP + 3 H2O + NAD+ -> 2-Octaprenyl-6-hydroxyphenol + 2 ADP + 3 H+ + NADH + 2 phosphate | cytosol | - | - | -
2-octaprenyl-6-hydroxyphenol methylase | 2-Octaprenyl-6-hydroxyphenol + S-Adenosyl-L-methionine -> 2-Octaprenyl-6-methoxyphenol + S-Adenosyl-L-homocysteine + H+ | cytosol | 2.1.1.222, 2.1.1.64 | - | -
2-octaprenyl-6-methoxyphenol hydroxylase (anaerobic) | 2-Octaprenyl-6-methoxyphenol + 2 ATP + 3 H2O + NAD+ -> 2-Octaprenyl-6-methoxy-1,4-benzoquinol + 2 ADP + 3 H+ + NADH + 2 phosphate | cytosol | 1.14.13.- | - | -
2-Octaprenyl-6-methoxy-benzoquinol methylase | 2-Octaprenyl-6-methoxy-1,4-benzoquinol + S-Adenosyl-L-methionine -> 2-Octaprenyl-3-methyl-6-methoxy- 1,4-benzoquinol + S-Adenosyl-L-homocysteine + H+ | cytosol | 2.1.1.201 | - | -
2-Octaprenyl-3-methyl-6-methoxy-1,4-benzoquinol hydroxylase (anaerobic) | 2-Octaprenyl-3-methyl-6-methoxy- 1,4-benzoquinol + 2 ATP + 3 H2O + NAD+ -> 2-Octaprenyl-3-methyl-5-hydroxy-6-methoxy-1,4-benzoquinol + 2 ADP + 3 H+ + NADH + 2 phosphate | cytosol | 1.14.13.- | - | -
3-Dimethylubiquinonol 3-methyltransferase | 2-Octaprenyl-3-methyl-5-hydroxy-6-methoxy-1,4-benzoquinol + S-Adenosyl-L-methionine -> S-Adenosyl-L-homocysteine + H+ + Ubiquinol-8 | cytosol | 2.1.1.64 | - | -
S-adenosylmethione:2-demthylmenaquinone methyltransferase (menaquinone 8) | 2-Demethylmenaquinone 8 + S-Adenosyl-L-methionine <-> S-Adenosyl-L-homocysteine + H+ + Menaquinone 8 | cytosol | - | 565653.4.810.peg | -
isochorismate synthase | chorismate <-> Isochorismate | cytosol | 5.4.99.6 | 565653.4.1653.peg | -
2-succinyl-5-enolpyruvyl-6-hydroxy-3-cyclohexene-1-carboxylic-acid synthase | 2-Oxoglutarate + H+ + Isochorismate -> 2-Succinyl-5-enolpyruvyl-6-hydroxy-3-cyclohexene-1-carboxylate + CO2 | cytosol | 2.2.1.9 | 565653.4.1654.peg | -
2-succinyl-6-hydroxy-2,4-cyclohexadiene-1-carboxylate synthase | 2-Succinyl-5-enolpyruvyl-6-hydroxy-3-cyclohexene-1-carboxylate -> 2-Succinyl-6-hydroxy-2,4-cyclohexadiene-1-carboxylate + Pyruvate | cytosol | 4.2.99.20 | 565653.4.1655.peg | -
O-succinylbenzoate-CoA synthase | 2-Succinyl-6-hydroxy-2,4-cyclohexadiene-1-carboxylate -> H2O + o-Succinylbenzoate | cytosol | 4.2.1.- | 565653.4.451.peg or 565653.4.1656.peg | -
o-succinylbenzoate-CoA ligase | ATP + CoA + o-Succinylbenzoate -> AMP + Diphosphate + O-Succinylbenzoyl-CoA | cytosol | 6.2.1.26 | 565653.4.1652.peg | -
1,4-dihydroxy-2-naphthoyl-CoA synthase | H+ + O-Succinylbenzoyl-CoA -> 1,4-Dihydroxy-2-naphthoyl-CoA + H2O | cytosol | - | 565653.4.peg.1651 | -
1,4-dihydroxy-2-naphthoyl-CoA hydrolase | 1,4-Dihydroxy-2-naphthoyl-CoA + H2O -> CoA + 1,4-Dihydroxy-2-naphthoate + H+ | cytosol | - | 565653.4.1650.peg | -
1,4-dihydroxy-2-naphthoate octaprenyltransferase | 1,4-Dihydroxy-2-naphthoate + all-trans-Octaprenyl diphosphate -> 2-Demethylmenaquinone 8 + CO2 + H+ + Diphosphate | cytosol | - | 565653.4.2588.peg or 565653.4.2687.peg | -
naphthoate synthase | O-Succinylbenzoyl-CoA -> CoA + 1,4-Dihydroxy-2-naphthoate | cytosol | 4.1.3.36 | 565653.4.1651.peg | -

Genes: 565653.4.810.peg, 565653.4.2588.peg, 565653.4.2687.peg, 565653.4.peg.1651, 565653.4.1653.peg, 565653.4.1650.peg, 565653.4.1651.peg, 565653.4.1654.peg, 565653.4.1655.peg, 565653.4.1652.peg, 565653.4.451.peg, 565653.4.1656.peg

Subsystem: Ubiquinone and other terpenoid-quinone biosynthesis